One subsystem of EMBL GEMs Anaerosporobacter mobilis DSM 15930, a genome-scale metabolic model of Anaerosporobacter mobilis DSM 15930: 3 reactions.
The model file names no subsystems; reactions are grouped by the subsystem or pathway that their identifiers have in BiGG, VMH, KEGG or MetaCyc, so a group may be only a fragment of its pathway.

1. Dihydroneopterin aldolase
   Dihydroneopterin -> Glycolaldehyde + 2 Amino 4 hydroxy 6 hydroxymethyl 7 8 dihydropteridine  (cytosol)

2. Dihydropteroate synthase
   4-Aminobenzoate + 2 Amino 4 hydroxy 6 hydroxymethyl 7 8 dihydropteridine -> Dihydropteroate + H2O  (cytosol)

3. PABB, EC 2.6.1.85
   Chorismate + Ammonium -> 4-amino-4-deoxychorismate + H2O  (cytosol)

Subsystem: Folate biosynthesis